Pyrimidine metabolism in Desulfurella acetivorans A63
Subsystem of KBase model GCF_000517565.1, a genome-scale metabolic model of Desulfurella acetivorans A63. It holds 27 reactions and 20 genes.
The model file names no subsystems; reactions are grouped by the subsystem or pathway that their identifiers have in BiGG, VMH, KEGG or MetaCyc, so a group may be only a fragment of its pathway.

- ATP + CMP + H+ <-> ADP + CDP in the cytosol. ATP:CMP phosphotransferase (EC 2.7.4.14, 2.7.4.25), encoded by DESACE_RS02450.
- ATP + CDP <-> ADP + CTP in the cytosol. ATP:CDP phosphotransferase (EC 2.7.4.6), encoded by DESACE_RS05420.
- CTP + trdrd -> H2O + dCTP + trdox in the cytosol. 2'-Deoxyuridine 5'-triphosphate:oxydized-thioredoxin 2'-oxidoreductase (EC 1.17.4.2), encoded by DESACE_RS00785.
- ATP + dCDP <-> ADP + dCTP in the cytosol. ATP:dCDP phosphotransferase (EC 2.7.4.6), encoded by DESACE_RS05420.
- H2O + H+ + dCTP -> NH3 + dUTP in the cytosol. dCTP aminohydrolase (EC 3.5.4.13), encoded by DESACE_RS05915.
- ATP + dUDP <-> ADP + dUTP in the cytosol. ATP:dUDP phosphotransferase (EC 2.7.4.6), encoded by DESACE_RS05420.
- H2O + dUTP -> PPi + 2 H+ + dUMP in the cytosol. dUTP nucleotidohydrolase (EC 3.6.1.19, 3.6.1.23), no gene assigned.
- H2O + dUMP -> Phosphate + Deoxyuridine in the cytosol. 2'-Deoxyuridine 5'-monophosphate phosphohydrolase (EC 3.1.3.5), encoded by DESACE_RS05590.
- Phosphate + Deoxyuridine <-> Uracil + deoxyribose-1-phosphate in the cytosol. deoxyuridine:orthophosphate 2-deoxy-D-ribosyltransferase (EC 2.4.2.1, 2.4.2.23, 2.4.2.3), encoded by DESACE_RS00145.
- Uracil + ribose-5-phosphate -> H2O + Pseudouridine 5'-phosphate in the cytosol. uracil hydro-lyase (adding D-ribose 5-phosphate;pseudouridine-5'-phosphate-forming) (EC 3.2.-.-, 4.2.1.70), encoded by (DESACE_RS04455 and DESACE_RS09265) or (DESACE_RS08735 and DESACE_RS01200).
- 5-10-Methylenetetrahydrofolate + dUMP + FADH2 -> FAD + H+ + Tetrahydrofolate + dTMP in the cytosol. 5,10-methylenetetrahydrofolate,NADPH:dUMP C-methyltransferase (EC 2.1.1.148), no gene assigned.
- ATP + H+ + dTMP <-> ADP + dTDP in the cytosol. ATP:dTMP phosphotransferase (EC 2.7.4.12, 2.7.4.13, 2.7.4.9), encoded by DESACE_RS03960 and DESACE_RS03860.
- ATP + dTDP <-> ADP + TTP in the cytosol. ATP:dTDP phosphotransferase (EC 2.7.4.6), encoded by DESACE_RS05420.
- NADPH + H+ + trdox <-> NADP + trdrd in the cytosol. NADPH:oxidized-thioredoxin oxidoreductase (EC 1.6.4.5, 1.8.1.9), encoded by DESACE_RS02445.
- UTP + trdrd -> H2O + dUTP + trdox in the cytosol. 2'-Deoxyuridine 5'-triphosphate:oxydized-thioredoxin 2'-oxidoreductase (EC 1.17.4.2), encoded by DESACE_RS00785.
- ATP + NH3 + UTP <-> ADP + Phosphate + CTP + 2 H+ in the cytosol. UTP:ammonia ligase(ADP-forming) (EC 6.3.4.2), encoded by DESACE_RS04950.
- H2O + CTP + H+ -> NH3 + UTP in the cytosol. CTP aminohydrolase (EC 3.5.4.13), encoded by DESACE_RS05915.
- H2O + ATP + L-Glutamine + UTP -> ADP + Phosphate + L-Glutamate + CTP + 2 H+ in the cytosol. UTP:L-glutamine amido-ligase (ADP-forming) (EC 6.3.4.2), encoded by DESACE_RS04950.
- ATP + UDP <-> ADP + UTP in the cytosol. ATP:UDP phosphotransferase (EC 2.7.4.6), encoded by DESACE_RS05420.
- ATP + H+ + dCMP <-> ADP + dCDP in the cytosol. ATP:dCMP phosphotransferase (EC 2.7.4.14, 2.7.4.25), encoded by DESACE_RS02450.
- PRPP + Orotate -> PPi + H+ + Orotidylic acid in the cytosol. Orotidine-5'-phosphate:diphosphate phospho-alpha-D-ribosyl-transferase (EC 2.4.2.10), encoded by DESACE_RS08620.
- H+ + Orotidylic acid -> CO2 + UMP in the cytosol. orotidine-5'-phosphate carboxy-lyase (UMP-forming) (EC 4.1.1.23), encoded by DESACE_RS08625.
- ATP + H+ + UMP -> ADP + UDP in the cytosol. ATP:UMP phosphotransferase (EC 2.7.4.14, 2.7.4.22, 2.7.4.4), no gene assigned.
- H2O + S-Dihydroorotate <-> H+ + N-Carbamoyl-L-aspartate in the cytosol. (S)-Dihydroorotate amidohydrolase (EC 3.5.2.3), encoded by DESACE_RS08020.
- ITP + Cytidine <-> CMP + H+ + IDP in the cytosol. ITP:cytidine 5'-phosphotransferase (EC 2.7.1.48), encoded by DESACE_RS02450.
- H2O + 2 ATP + L-Glutamine + H2CO3 -> 2 ADP + Phosphate + L-Glutamate + 2 H+ + Carbamoylphosphate in the cytosol. hydrogen-carbonate:L-glutamine amido-ligase (ADP-forming, carbamate-phosphorylating) (EC 6.3.5.5), encoded by DESACE_RS03125 and DESACE_RS04385.
- L-Aspartate + Carbamoylphosphate -> Phosphate + H+ + N-Carbamoyl-L-aspartate in the cytosol. Carbamoyl-phosphate:L-aspartate carbamoyltransferase (EC 2.1.3.2), encoded by DESACE_RS03360.

Genes: DESACE_RS02450, DESACE_RS05420, DESACE_RS00785, DESACE_RS08625, DESACE_RS08620, DESACE_RS08020, DESACE_RS04455, DESACE_RS09265, DESACE_RS08735, DESACE_RS01200, DESACE_RS04950, DESACE_RS03360, DESACE_RS05915, DESACE_RS03125, DESACE_RS04385, DESACE_RS05590, DESACE_RS00145, DESACE_RS03960, DESACE_RS03860, DESACE_RS02445